Pathway: RNA degradation - Ehrlichia chaffeensis Saint Vincent
KEGG pathway echv03018
Organism: Ehrlichia chaffeensis Saint Vincent (Prokaryotes > Bacteria > Alphaproteobacteria > Ehrlichia)
Derived from the reference map by orthology, which does not show that the pathway is active here.
Class: Genetic Information Processing > Folding, sorting and degradation

The correct processing, quality control and turnover of cellular RNA molecules are critical to many aspects in the expression of genetic information. In eukaryotes, two major pathways of mRNA decay exist and both pathways are initiated by poly(A) shortening of the mRNA. In the 5' to 3' pathway, this is followed by decapping which then permits the 5' to 3' exonucleolytic degradation of transcripts. In the 3' to 5' pathway, the exosome, a large multisubunit complex, plays a key role. The exosome exists in archaeal cells, too. In bacteria, endoribonuclease E, a key enzyme involved in RNA decay and processing, organizes a protein complex called degradosome. RNase E or R interacts with the phosphate-dependent exoribonuclease polynucleotide phosphorylase, DEAD-box helicases, and additional factors in the RNA-degrading complex.

[Genes]
  ECHSTV_0640: ribonuclease, Rne/Rng family domain protein [K08300; EC 3.1.26.12]
  eno (ECHSTV_0569): phosphopyruvate hydratase [K01689; EC 4.2.1.11]
  pnp (ECHSTV_0399): polyribonucleotide nucleotidyltransferase [K00962; EC 2.7.7.8]
  ECHSTV_0166: transcription termination factor Rho [K03628]
  ECHSTV_0882: transcription termination factor Rho [K03628]
  ECHSTV_0190: metallo-beta-lactamase superfamily protein [K12574; EC 3.1.-.-]
  dnaK (ECHSTV_0639): chaperone protein DnaK [K04043]
  groL (ECHSTV_0737): chaperonin GroL [K04077; EC 5.6.1.7]
  ECHSTV_0067: poly
